iML1515 (ecModels, model), a genome-scale metabolic model of Escherichia coli str. K-12 substr. MG1655: subsystems with one or two reactions

- ATP + L-Glutamate + TRNA (Glu) → L-Glutamyl-tRNA(Glu) + Diphosphate + AMP in the cytosol. Glutamyl-tRNA synthetase (EC 6.1.1.-, 6.1.1.17, 6.1.1.24), encoded by gltX [b2400].
Subsystem: tRNA Charging

- ATP + H2O → H+ + ADP + Phosphate in the cytosol. ATP maintenance requirement (EC 3.6.1.15, 3.6.1.3, 3.6.1.5, 3.6.1.8, 3.6.3.1, 3.6.3.10, 3.6.3.11, 3.6.3.12, 3.6.3.14, 3.6.3.15, 3.6.3.16, 3.6.3.17, 3.6.3.18, 3.6.3.19, 3.6.3.2, 3.6.3.20, 3.6.3.21, 3.6.3.22, 3.6.3.23, 3.6.3.24, 3.6.3.25, 3.6.3.26, 3.6.3.27, 3.6.3.28, 3.6.3.29, 3.6.3.3, 3.6.3.30, 3.6.3.31, 3.6.3.32, 3.6.3.33, 3.6.3.34, 3.6.3.35, 3.6.3.36, 3.6.3.37, 3.6.3.38, 3.6.3.39, 3.6.3.4, 3.6.3.40, 3.6.3.41, 3.6.3.42, 3.6.3.43, 3.6.3.44, 3.6.3.46, 3.6.3.47, 3.6.3.48, 3.6.3.49, 3.6.3.5, 3.6.3.50, 3.6.3.51, 3.6.3.52, 3.6.3.53, 3.6.3.54, 3.6.3.6, 3.6.3.7, 3.6.3.8, 3.6.3.9, 3.6.4.1, 3.6.4.10, 3.6.4.11, 3.6.4.12, 3.6.4.13, 3.6.4.2, 3.6.4.3, 3.6.4.4, 3.6.4.5, 3.6.4.6, 3.6.4.7, 3.6.4.8, 3.6.4.9), no gene assigned.
- ATP + H2O → H+ + ADP + Phosphate in the cytosol. Nucleoside-triphosphatase (ATP) (EC 3.6.1.15, 3.6.1.3, 3.6.1.5, 3.6.1.8, 3.6.3.1, 3.6.3.10, 3.6.3.11, 3.6.3.12, 3.6.3.14, 3.6.3.15, 3.6.3.16, 3.6.3.17, 3.6.3.18, 3.6.3.19, 3.6.3.2, 3.6.3.20, 3.6.3.21, 3.6.3.22, 3.6.3.23, 3.6.3.24, 3.6.3.25, 3.6.3.26, 3.6.3.27, 3.6.3.28, 3.6.3.29, 3.6.3.3, 3.6.3.30, 3.6.3.31, 3.6.3.32, 3.6.3.33, 3.6.3.34, 3.6.3.35, 3.6.3.36, 3.6.3.37, 3.6.3.38, 3.6.3.39, 3.6.3.4, 3.6.3.40, 3.6.3.41, 3.6.3.42, 3.6.3.43, 3.6.3.44, 3.6.3.46, 3.6.3.47, 3.6.3.48, 3.6.3.49, 3.6.3.5, 3.6.3.50, 3.6.3.51, 3.6.3.52, 3.6.3.53, 3.6.3.54, 3.6.3.6, 3.6.3.7, 3.6.3.8, 3.6.3.9, 3.6.4.1, 3.6.4.10, 3.6.4.11, 3.6.4.12, 3.6.4.13, 3.6.4.2, 3.6.4.3, 3.6.4.4, 3.6.4.5, 3.6.4.6, 3.6.4.7, 3.6.4.8, 3.6.4.9), encoded by hscC [b0650] or rsgA [b4161].
Subsystem: Biomass and maintenance functions